One subsystem of SRR9220019.asm1 (Gibbons-Lab/2021_microbiome_course_data), a genome-scale metabolic model of an organism or community that the file does not name: 7 reactions and 11 genes.
The model file names no subsystems; reactions are grouped by the subsystem or pathway that their identifiers have in BiGG, VMH, KEGG or MetaCyc, so a group may be only a fragment of its pathway.

1. Acetyl CoA C acyltransferase  decanoyl CoA, EC 2.3.1.16
   Acetyl-CoA + Decanoyl CoA <=> 3-Oxododecanoyl-CoA + CoA  (cytosol)
   Genes: k141_53_6
   Rhea 31183, 31184; KEGG R04742; MetaNetX MNXR95200

2. Acetyl CoA C acyltransferase  dodecanoyl CoA
   Acetyl-CoA + Dodecanoyl CoA n C120CoA <=> 3-Oxotetradecanoyl-CoA + CoA  (cytosol)
   Genes: k141_53_6
   MetaNetX MNXR95202

3. Acyl CoA dehydrogenase  decanoyl CoA, EC 1.3.99.3
   Decanoyl CoA + NAD+ <=> Trans-Dec-2-enoyl-CoA + H+ + NADH  (cytosol)
   Genes: k141_84_66
   MetaNetX MNXR95312

4. Acyl CoA dehydrogenase  dodecanoyl CoA
   Dodecanoyl CoA n C120CoA + NAD+ <=> H+ + NADH + Trans Dodec 2 enoyl CoA  (cytosol)
   Genes: k141_84_66
   MetaNetX MNXR95314

5. 3 hydroxyacyl CoA dehydratase  3 hydroxydodecanoyl CoA, EC 4.2.1.17, 4.2.1.74
   (S)-3-Hydroxydodecanoyl-CoA <=> H2O + Trans Dodec 2 enoyl CoA  (cytosol)
   Genes: k141_76_235
   Rhea 31075, 31076; KEGG R04170; MetaNetX MNXR97890

6. Acyl-CoA dehydrogenase (hexadecanoyl-CoA)
   NAD+ + Palmitoyl-CoA (n-C16:0CoA) <=> H+ + Trans-Hexadec-2-enoyl-CoA + NADH  (cytosol)
   Genes: k141_84_66 or k141_98_6
   Rhea 46072, 46073; MetaNetX MNXR95316

7. B-ketoacyl synthetase (n-C14:0), EC 2.3.1.41
   Acetyl-CoA + 17 H+ + 6 Malonyl CoA + 12 NADPH => 6 CO2 + 7 CoA + 5 H2O + 12 NADP+ + Tetradecanoate (n-C14:0)  (cytosol)
   Genes: (k141_27_126 and k141_54_55 and k141_54_57 and k141_54_58 and k141_54_59) or (k141_37_351 and k141_54_55 and k141_54_57 and k141_54_58 and k141_54_59 and k141_84_202)
   MetaNetX MNXR100917

Subsystem: Lipids